# Biosynthesis of secondary metabolites - Bdellovibrio sp. NC01 (part 2 of 2)
KEGG pathway bdc01110
Organism: Bdellovibrio sp. NC01 (Prokaryotes > Bacteria > Bdellovibrionota > Bdellovibrio)
Projected from a reference pathway through KEGG orthologs, so not all of it need apply to this organism.

## Further reactions
  Dimethylallyl diphosphate <=> tRNA containing 6-isopentenyladenosine. Dimethylallyl diphosphate + tRNA adenine <=> Diphosphate + tRNA containing 6-isopentenyladenosine (R01122, EC 2.5.1.75). Catalysed by tRNA dimethylallyltransferase: DOE51_07370.
  Menaquinone <=> Menaquinol. Menaquinone + H+ + NADH <=> Menaquinol + NAD+ (R02964, EC 1.6.5.2). Catalysed by NAD(P)H dehydrogenase (quinone): DOE51_17600; NAD(P)H dehydrogenase (quinone): DOE51_17895.
  Phylloquinol <=> Phylloquinone. Phylloquinone + NADH + H+ <=> Phylloquinol + NAD+ (R03816, EC 1.6.5.2). Catalysed by NAD(P)H dehydrogenase (quinone): DOE51_17600; NAD(P)H dehydrogenase (quinone): DOE51_17895.
  L-Valine <=> 3-Methyl-2-oxobutanoic acid. L-Valine + H2O + NAD+ <=> 3-Methyl-2-oxobutanoic acid + Ammonia + NADH + H+ (R01434, EC 1.4.1.9). Catalysed by leucine dehydrogenase: DOE51_09605.
  L-Isoleucine <=> (S)-3-Methyl-2-oxopentanoic acid. L-Isoleucine + NAD+ + H2O <=> (S)-3-Methyl-2-oxopentanoic acid + Ammonia + NADH + H+ (R02196, EC 1.4.1.9). Catalysed by leucine dehydrogenase: DOE51_09605.
  2-Oxoglutarate <=> Succinyl-CoA. 2-Oxoglutarate + CoA + NAD+ <=> Succinyl-CoA + CO2 + NADH + H+ (R08549, EC 1.2.1.105). Catalysed by 2-oxoglutarate dehydrogenase E1 component: DOE51_13475; dihydrolipoyl dehydrogenase: lpdA; 2-oxoglutarate dehydrogenase E2 component (dihydrolipoamide succinyltransferase): DOE51_13480.
  Uroporphyrinogen I <=> Coproporphyrinogen I. Uroporphyrinogen I <=> Coproporphyrinogen I + 4 CO2 (R04972, EC 4.1.1.37). Catalysed by uroporphyrinogen decarboxylase: DOE51_16945.
  Coproporphyrinogen III <=> Coproporphyrin III. Coproporphyrinogen III + 3 Oxygen <=> Coproporphyrin III + 3 Hydrogen peroxide (R04178, EC 1.3.3.15). Catalysed by protoporphyrinogen/coproporphyrinogen III oxidase: DOE51_16955.
  Heme <=> Heme O. Heme + H2O + trans,trans-Farnesyl diphosphate <=> Heme O + Diphosphate (R07411, EC 2.5.1.141). Catalysed by heme o synthase: cyoE (DOE51_01300).
  Heme O <=> Heme A. Heme O + H2O + 2 Acceptor <=> Heme A + 2 Reduced acceptor (R07412, EC 1.17.99.9). Catalysed by heme a synthase: DOE51_11075.
  3-Phospho-D-glycerate <=> 3-Phospho-D-glyceroyl phosphate. ATP + 3-Phospho-D-glycerate <=> ADP + 3-Phospho-D-glyceroyl phosphate (R01512, EC 2.7.2.3). Catalysed by phosphoglycerate kinase: pgk (DOE51_04970).
  3-Phospho-D-glycerate <=> 3-Phosphonooxypyruvate. 3-Phospho-D-glycerate + NAD+ <=> 3-Phosphonooxypyruvate + NADH + H+ (R01513, EC 1.1.1.95). Catalysed by D-3-phosphoglycerate dehydrogenase / 2-oxoglutarate reductase: DOE51_06800, DOE51_14660.
  L-Serine <=> Pyruvate. L-Serine <=> Pyruvate + Ammonia (R00220, EC 4.3.1.19). Catalysed by threonine dehydratase: DOE51_04995.
  L-Serine <=> L-Cysteine. L-Serine + Hydrogen sulfide <=> L-Cysteine + H2O (R00891, EC 4.2.1.22). Catalysed by cystathionine beta-synthase: DOE51_18645.
  L-Serine <=> L-Cystathionine. L-Serine + L-Homocysteine <=> L-Cystathionine + H2O (R01290, EC 4.2.1.22). Catalysed by cystathionine beta-synthase: DOE51_18645.
  L-Cystathionine <=> L-Cysteine. L-Cystathionine + H2O <=> L-Cysteine + Ammonia + 2-Oxobutanoate (R01001, EC 4.4.1.1). Catalysed by cystathionine gamma-lyase: DOE51_18640.
  L-Homocysteine <=> L-Methionine. 5-Methyltetrahydrofolate + L-Homocysteine <=> Tetrahydrofolate + L-Methionine (R00946, EC 2.1.1.13). Catalysed by 5-methyltetrahydrofolate--homocysteine methyltransferase: DOE51_07960.
  2-Oxo-5-methylthiopentanoic acid <=> Homomethionine. 2-Oxo-5-methylthiopentanoic acid + L-Amino acid <=> Homomethionine + 2-Oxo acid (R08622, EC 2.6.1.-). Catalysed by branched-chain amino acid aminotransferase: DOE51_06710.
  2-Phospho-D-glycerate <=> Phosphoenolpyruvate. 2-Phospho-D-glycerate <=> Phosphoenolpyruvate + H2O (R00658, EC 4.2.1.11). Catalysed by enolase 1/2/3: DOE51_03850.
  2-Phospho-D-glycerate <=> 3-Phospho-D-glycerate (R01518, EC 5.4.2.11). Catalysed by 2,3-bisphosphoglycerate-dependent phosphoglycerate mutase: DOE51_13470; 2,3-bisphosphoglycerate-dependent phosphoglycerate mutase: DOE51_07750.
  Ammonia <=> L-Glutamine. L-Glutamine + H2O <=> L-Glutamate + Ammonia (R00256, EC 3.5.1.2, 6.3.5.5). Catalysed by carbamoyl-phosphate synthase large subunit: carB; carbamoyl-phosphate synthase small subunit: DOE51_04105; phosphoribosylformylglycinamidine synthase subunit PurQ / glutaminase: DOE51_15185.
  L-Proline <=> (S)-1-Pyrroline-5-carboxylate. L-Proline + NAD+ <=> (S)-1-Pyrroline-5-carboxylate + NADH + H+ (R01248, EC 1.5.1.2). Catalysed by pyrroline-5-carboxylate reductase: DOE51_02420.
  L-Proline <=> (S)-1-Pyrroline-5-carboxylate. L-Proline + NADP+ <=> (S)-1-Pyrroline-5-carboxylate + NADPH + H+ (R01251, EC 1.5.1.2). Catalysed by pyrroline-5-carboxylate reductase: DOE51_02420.
  L-Proline <=> (S)-1-Pyrroline-5-carboxylate. L-Proline + Quinone <=> (S)-1-Pyrroline-5-carboxylate + Hydroquinone (R01253, EC 1.5.5.2). Catalysed by RHH-type transcriptional regulator, proline utilization regulon repressor / proline dehydrogenase / delta 1-pyrroline-5-carboxylate dehydrogenase: DOE51_05730.
  ATP + Glycerol <=> ADP + sn-Glycerol 3-phosphate (R00847, EC 2.7.1.30). Catalysed by glycerol kinase: glpK (DOE51_13420).
  Links D-Glyceraldehyde and D-Glycerate. D-Glyceraldehyde + NAD+ + H2O <=> D-Glycerate + NADH + H+ (R01752, EC 1.2.1.3). Catalysed by aldehyde dehydrogenase (NAD+): DOE51_01490, DOE51_11335.
  CDP-diacylglycerol <=> Phosphatidylserine. CDP-diacylglycerol + L-Serine <=> CMP + Phosphatidylserine (R01800, EC 2.7.8.8). Catalysed by CDP-diacylglycerol---serine O-phosphatidyltransferase: pssA (DOE51_02520).
  Phosphatidylserine <=> Phosphatidylethanolamine. Phosphatidylserine <=> Phosphatidylethanolamine + CO2 (R02055, EC 4.1.1.65). Catalysed by phosphatidylserine decarboxylase: psd (DOE51_08820).
  Phosphatidate <=> CDP-diacylglycerol. CTP + Phosphatidate <=> Diphosphate + CDP-diacylglycerol (R01799, EC 2.7.7.41). Catalysed by phosphatidate cytidylyltransferase: DOE51_02130, DOE51_14670, DOE51_16455, DOE51_18585.
  Phosphatidate <=> 1-Acyl-sn-glycerol 3-phosphate. Phosphatidate + CoA <=> 1-Acyl-sn-glycerol 3-phosphate + Acyl-CoA (R02241, EC 2.3.1.51). Catalysed by 1-acyl-sn-glycerol-3-phosphate acyltransferase: DOE51_08770.
  Phosphatidylcholine <=> (9Z,12Z,15Z)-Octadecatrienoic acid. Phosphatidylcholine + H2O <=> 1-Acyl-sn-glycero-3-phosphocholine + (9Z,12Z,15Z)-Octadecatrienoic acid (R07859, EC 3.1.1.4). Catalysed by phospholipase A1/A2: DOE51_10695.
  Phosphatidylcholine <=> (9Z,12Z,15Z)-Octadecatrienoic acid. Phosphatidylcholine + H2O <=> 2-Acyl-sn-glycero-3-phosphocholine + (9Z,12Z,15Z)-Octadecatrienoic acid (R07860, EC 3.1.1.32). Catalysed by phospholipase A1/A2: DOE51_10695.
  ADP <=> ATP. ATP + NDP <=> ADP + Nucleoside triphosphate (R00331, EC 2.7.4.6). Catalysed by nucleoside-diphosphate kinase: DOE51_18770.
  S-Adenosylmethioninamine + Putrescine <=> Spermidine. S-Adenosylmethioninamine + Putrescine <=> 5'-Methylthioadenosine + Spermidine (R01920, EC 2.5.1.16). Catalysed by spermidine synthase: DOE51_17580.
  sn-Glycerol 3-phosphate <=> Glycerone phosphate. sn-Glycerol 3-phosphate + FAD <=> Glycerone phosphate + FADH2 (R00848, EC 1.1.5.3). Catalysed by glycerol-3-phosphate dehydrogenase: DOE51_00900.
  D-Ribulose 5-phosphate <=> D-Xylulose 5-phosphate (R01529, EC 5.1.3.1). Catalysed by ribulose-phosphate 3-epimerase: rpe (DOE51_13605).
  2-Polyprenyl-6-methoxy-1,4-benzoquinone <=> 2-Polyprenyl-3-methyl-6-methoxy-1,4-benzoquinone. 2-Polyprenyl-6-methoxy-1,4-benzoquinone + S-Adenosyl-L-methionine <=> 2-Polyprenyl-3-methyl-6-methoxy-1,4-benzoquinone + S-Adenosyl-L-homocysteine (R08774). Catalysed by demethylmenaquinone methyltransferase / 2-methoxy-6-polyprenyl-1,4-benzoquinol methylase: DOE51_17090.
  D-Fructose 6-phosphate <=> D-Fructose 1,6-bisphosphate. ATP + D-Fructose 6-phosphate <=> ADP + D-Fructose 1,6-bisphosphate (R00756, EC 2.7.1.11). Catalysed by 6-phosphofructokinase 1: pfkA (DOE51_16660); 6-phosphofructokinase 2: DOE51_02035.
  D-Fructose 1,6-bisphosphate <=> Glycerone phosphate + D-Glyceraldehyde 3-phosphate (R01068, EC 4.1.2.13). Catalysed by fructose-bisphosphate aldolase, class I: DOE51_11860.
  D-Glyceraldehyde 3-phosphate <=> Glycerone phosphate (R01015, EC 5.3.1.1). Catalysed by triosephosphate isomerase (TIM): DOE51_04975.
  D-Glyceraldehyde 3-phosphate <=> 3-Phospho-D-glyceroyl phosphate. D-Glyceraldehyde 3-phosphate + Orthophosphate + NAD+ <=> 3-Phospho-D-glyceroyl phosphate + NADH + H+ (R01061, EC 1.2.1.12). Catalysed by glyceraldehyde 3-phosphate dehydrogenase (phosphorylating): gap (DOE51_04965).
  D-Glyceraldehyde 3-phosphate + D-Fructose 6-phosphate <=> D-Erythrose 4-phosphate + D-Xylulose 5-phosphate. D-Fructose 6-phosphate + D-Glyceraldehyde 3-phosphate <=> D-Erythrose 4-phosphate + D-Xylulose 5-phosphate (R01067, EC 2.2.1.1). Catalysed by transketolase: DOE51_17040.
  D-Glyceraldehyde 3-phosphate + Sedoheptulose 7-phosphate <=> D-Xylulose 5-phosphate + D-Ribose 5-phosphate. Sedoheptulose 7-phosphate + D-Glyceraldehyde 3-phosphate <=> D-Ribose 5-phosphate + D-Xylulose 5-phosphate (R01641, EC 2.2.1.1). Catalysed by transketolase: DOE51_17040.
  D-Ribose 5-phosphate <=> 5-Phospho-alpha-D-ribose 1-diphosphate. ATP + D-Ribose 5-phosphate <=> AMP + 5-Phospho-alpha-D-ribose 1-diphosphate (R01049, EC 2.7.6.1). Catalysed by ribose-phosphate pyrophosphokinase: DOE51_13360.
  D-Ribose 5-phosphate <=> D-Ribulose 5-phosphate (R01056, EC 5.3.1.6). Catalysed by ribose 5-phosphate isomerase B: DOE51_09525.
  D-Glyceraldehyde 3-phosphate + Sedoheptulose 7-phosphate <=> D-Erythrose 4-phosphate + D-Fructose 6-phosphate. Sedoheptulose 7-phosphate + D-Glyceraldehyde 3-phosphate <=> D-Erythrose 4-phosphate + D-Fructose 6-phosphate (R08575, EC 2.2.1.2). Catalysed by transaldolase: fsa (DOE51_00255).
  2-Oxoadipate <=> Glutaryl-CoA. 2-Oxoadipate + CoA + NAD+ <=> Glutaryl-CoA + CO2 + NADH + H+ (R01933, EC 1.2.1.-). Catalysed by dihydrolipoyl dehydrogenase: lpdA; 2-oxoglutarate dehydrogenase E2 component (dihydrolipoamide succinyltransferase): DOE51_13480.
  L-Arginine <=> Agmatine. L-Arginine <=> Agmatine + CO2 (R00566, EC 4.1.1.19). Catalysed by arginine decarboxylase: DOE51_01910.
  Agmatine <=> Putrescine. Agmatine + H2O <=> Putrescine + Urea (R01157, EC 3.5.3.11). Catalysed by agmatinase: DOE51_01880.
  Propanoyl-CoA <=> (S)-Methylmalonyl-CoA. ATP + Propanoyl-CoA + HCO3- <=> ADP + Orthophosphate + (S)-Methylmalonyl-CoA (R01859, EC 6.4.1.3). Catalysed by propionyl-CoA carboxylase beta subunit: DOE51_18920.
  Isocitrate <=> 2-Oxoglutarate. Isocitrate + NAD+ <=> 2-Oxoglutarate + CO2 + NADH + H+ (R00709, EC 1.1.1.41). Catalysed by isocitrate dehydrogenase (NAD+): DOE51_05765.
  Isocitrate <=> Oxalosuccinate. Isocitrate + NADP+ <=> Oxalosuccinate + NADPH + H+ (R01899, EC 1.1.1.42). Catalysed by isocitrate dehydrogenase: DOE51_18175.
  Oxalosuccinate <=> 2-Oxoglutarate. Oxalosuccinate <=> 2-Oxoglutarate + CO2 (R00268, EC 1.1.1.42). Catalysed by isocitrate dehydrogenase: DOE51_18175.
  (S)-Malate <=> Fumarate. (S)-Malate <=> Fumarate + H2O (R01082, EC 4.2.1.2). Catalysed by fumarate hydratase, class I: DOE51_10725; fumarate hydratase, class II: fumC (DOE51_05965).
  D-Glucose 1-phosphate <=> alpha-D-Glucose 6-phosphate (R00959, EC 5.4.2.2). Catalysed by phosphomannomutase / phosphoglucomutase: DOE51_00065.
  alpha-D-Glucose 6-phosphate <=> beta-D-Glucose 6-phosphate (R02739, EC 5.3.1.9). Catalysed by glucose-6-phosphate isomerase: DOE51_03625.
  alpha-D-Glucose 6-phosphate <=> beta-D-Fructose 6-phosphate (R02740, EC 5.3.1.9). Catalysed by glucose-6-phosphate isomerase: DOE51_03625.
  alpha-D-Glucose 6-phosphate <=> D-Fructose 6-phosphate (R13199, EC 5.3.1.9). Catalysed by glucose-6-phosphate isomerase: DOE51_03625.
  D-Glucose 1-phosphate <=> D-Glucose 6-phosphate (R08639, EC 5.4.2.2). Catalysed by phosphomannomutase / phosphoglucomutase: DOE51_00065.
  D-Glucose 6-phosphate <=> D-Glucose. ATP + D-Glucose <=> ADP + D-Glucose 6-phosphate (R00299, EC 2.7.1.2). Catalysed by glucokinase: DOE51_03630.
  D-Glucono-1,5-lactone <=> D-Gluconic acid. D-Glucono-1,5-lactone + H2O <=> D-Gluconic acid (R01519, EC 3.1.1.17). Catalysed by gluconolactonase: DOE51_05095.
  D-Glucose 6-phosphate <=> D-Fructose 6-phosphate (R00771, EC 5.3.1.9). Catalysed by glucose-6-phosphate isomerase: DOE51_03625.
  1D-myo-Inositol 3-phosphate <=> myo-Inositol. 1D-myo-Inositol 3-phosphate + H2O <=> myo-Inositol + Orthophosphate (R01187, EC 3.1.3.25). Catalysed by myo-inositol-1(or 4)-monophosphatase: DOE51_16465.
  Starch <=> Maltose + Dextrin. Starch <=> Dextrin + Maltose (R02112, EC 3.2.1.1). Catalysed by alpha-amylase: DOE51_03635.
  Maltodextrin <=> Maltose. Maltodextrin + H2O <=> Maltose (R11262, EC 3.2.1.1). Catalysed by alpha-amylase: DOE51_03635.
  Succinate <=> Succinyl-CoA. ATP + Succinate + CoA <=> ADP + Orthophosphate + Succinyl-CoA (R00405, EC 6.2.1.5). Catalysed by succinyl-CoA synthetase alpha subunit: DOE51_18710; succinyl-CoA synthetase beta subunit: DOE51_18705.
  Succinate <=> Fumarate. Quinone + Succinate <=> Hydroquinone + Fumarate (R02164, EC 1.3.5.1). Catalysed by succinate dehydrogenase flavoprotein subunit: DOE51_00110; succinate dehydrogenase iron-sulfur subunit: DOE51_00115; succinate dehydrogenase cytochrome b subunit: DOE51_00105.
  L-Threonine <=> Glycine. L-Threonine <=> Glycine + Acetaldehyde (R00751, EC 4.1.2.48). Catalysed by threonine aldolase: DOE51_08600.
  L-Threonine <=> 2-Oxobutanoate. L-Threonine <=> 2-Oxobutanoate + Ammonia (R00996, EC 4.3.1.19). Catalysed by threonine dehydratase: DOE51_04995.
  Penicillin <=> 6-Aminopenicillanate. Penicillin + H2O <=> Carboxylate + 6-Aminopenicillanate (R02170, EC 3.5.1.11). Catalysed by penicillin G amidase: DOE51_11770.
  Fe-coproporphyrin III <=> Coproporphyrin III. Fe-coproporphyrin III + 2 H+ <=> Coproporphyrin III + Fe2+ (R11329, EC 4.99.1.9). Catalysed by protoporphyrin/coproporphyrin ferrochelatase: DOE51_16960.
  Aminofructose 6-phosphate <=> Iminoerythrose 4-phosphate. Aminofructose 6-phosphate + D-Ribose 5-phosphate <=> Iminoerythrose 4-phosphate + Sedoheptulose 7-phosphate (R06590, EC 2.2.1.1). Catalysed by transketolase: DOE51_17040.
  AMP <=> ADP. ATP + AMP <=> 2 ADP (R00127, EC 2.7.4.3). Catalysed by adenylate kinase: DOE51_14970.
  IMP <=> 1-(5'-Phosphoribosyl)-5-formamido-4-imidazolecarboxamide. IMP + H2O <=> 1-(5'-Phosphoribosyl)-5-formamido-4-imidazolecarboxamide (R01127, EC 3.5.4.10). Catalysed by phosphoribosylaminoimidazolecarboxamide formyltransferase / IMP cyclohydrolase: DOE51_15180.
  IMP <=> Xanthosine 5'-phosphate. IMP + NAD+ + H2O <=> Xanthosine 5'-phosphate + NADH + H+ (R01130, EC 1.1.1.205). Catalysed by IMP dehydrogenase: DOE51_08460, DOE51_09820.
  Xanthosine 5'-phosphate <=> Xanthine. Xanthosine 5'-phosphate + Diphosphate <=> Xanthine + 5-Phospho-alpha-D-ribose 1-diphosphate (R02142, EC 2.4.2.8). Catalysed by hypoxanthine phosphoribosyltransferase: hpt (DOE51_00610), hpt (DOE51_15945).
  Xanthosine <=> Xanthine. Xanthosine + Orthophosphate <=> Xanthine + alpha-D-Ribose 1-phosphate (R02297, EC 2.4.2.1). Catalysed by purine-nucleoside phosphorylase: DOE51_18910.
  L-Asparagine <=> L-Aspartate. L-Asparagine + H2O <=> L-Aspartate + Ammonia (R00485, EC 3.5.1.1). Catalysed by L-asparaginase: DOE51_03920, ansB (DOE51_04310).
  Ethanol <=> Acetaldehyde. Ethanol + NADP+ <=> Acetaldehyde + NADPH + H+ (R00746, EC 1.1.1.2). Catalysed by alcohol dehydrogenase (NADP+): DOE51_01175.
  Ethanol <=> Acetaldehyde. Ethanol + NAD+ <=> Acetaldehyde + NADH + H+ (R00754, EC 1.1.1.1). Catalysed by alcohol dehydrogenase, propanol-preferring: DOE51_10910.
  5-Phosphoribosylamine <=> 5-Phospho-alpha-D-ribose 1-diphosphate. 5-Phosphoribosylamine + Diphosphate + L-Glutamate <=> L-Glutamine + 5-Phospho-alpha-D-ribose 1-diphosphate + H2O (R01072, EC 2.4.2.14). Catalysed by amidophosphoribosyltransferase: purF (DOE51_15215).
  L-Leucine <=> 4-Methyl-2-oxopentanoate. L-Leucine + H2O + NAD+ <=> 4-Methyl-2-oxopentanoate + Ammonia + NADH + H+ (R01088, EC 1.4.1.9). Catalysed by leucine dehydrogenase: DOE51_09605.
  L-Leucine <=> 4-Methyl-2-oxopentanoate. L-Leucine + 2-Oxoglutarate <=> 4-Methyl-2-oxopentanoate + L-Glutamate (R01090, EC 2.6.1.42). Catalysed by branched-chain amino acid aminotransferase: DOE51_06710.
  beta-D-Glucose <=> beta-D-Glucose 6-phosphate. ATP + beta-D-Glucose <=> ADP + beta-D-Glucose 6-phosphate (R01600, EC 2.7.1.2). Catalysed by glucokinase: DOE51_03630.
  alpha-D-Glucose <=> alpha-D-Glucose 6-phosphate. ATP + alpha-D-Glucose <=> ADP + alpha-D-Glucose 6-phosphate (R01786, EC 2.7.1.2). Catalysed by glucokinase: DOE51_03630.
  (S)-3-Hydroxybutanoyl-CoA <=> Acetoacetyl-CoA. (S)-3-Hydroxybutanoyl-CoA + NAD+ <=> Acetoacetyl-CoA + NADH + H+ (R01975, EC 1.1.1.35). Catalysed by 3-hydroxyacyl-CoA dehydrogenase / enoyl-CoA hydratase / 3-hydroxybutyryl-CoA epimerase: DOE51_08730.
  N-Acetylornithine <=> N-Acetyl-L-glutamate 5-semialdehyde. N-Acetylornithine + 2-Oxoglutarate <=> N-Acetyl-L-glutamate 5-semialdehyde + L-Glutamate (R02283, EC 2.6.1.11). Catalysed by acetylornithine/N-succinyldiaminopimelate aminotransferase: DOE51_17775.
  (S)-3-Hydroxybutanoyl-CoA <=> Crotonoyl-CoA. (S)-3-Hydroxybutanoyl-CoA <=> Crotonoyl-CoA + H2O (R03026, EC 4.2.1.150, 4.2.1.17). Catalysed by short-chain-enoyl-CoA hydratase: DOE51_08795; 3-hydroxyacyl-CoA dehydrogenase / enoyl-CoA hydratase / 3-hydroxybutyryl-CoA epimerase: DOE51_08730.
  5-Phosphoribosylamine <=> 5'-Phosphoribosylglycinamide. ATP + 5-Phosphoribosylamine + Glycine <=> ADP + Orthophosphate + 5'-Phosphoribosylglycinamide (R04144, EC 6.3.4.13). Catalysed by phosphoribosylamine---glycine ligase: DOE51_15200.
  5'-Phosphoribosylglycinamide <=> 5'-Phosphoribosyl-N-formylglycinamide. 10-Formyltetrahydrofolate + 5'-Phosphoribosylglycinamide <=> Tetrahydrofolate + 5'-Phosphoribosyl-N-formylglycinamide (R04325, EC 2.1.2.2). Catalysed by phosphoribosylglycinamide formyltransferase 1: purN (DOE51_15195).
  5'-Phosphoribosyl-N-formylglycinamide <=> 2-(Formamido)-N1-(5'-phosphoribosyl)acetamidine. ATP + 5'-Phosphoribosyl-N-formylglycinamide + L-Glutamine + H2O <=> ADP + Orthophosphate + 2-(Formamido)-N1-(5'-phosphoribosyl)acetamidine + L-Glutamate (R04463, EC 6.3.5.3). Catalysed by phosphoribosylformylglycinamidine synthase subunit PurQ / glutaminase: DOE51_15185; phosphoribosylformylglycinamidine synthase subunit PurSL: DOE51_15190.
  2-(Formamido)-N1-(5'-phosphoribosyl)acetamidine <=> Aminoimidazole ribotide. ATP + 2-(Formamido)-N1-(5'-phosphoribosyl)acetamidine <=> ADP + Orthophosphate + Aminoimidazole ribotide (R04208, EC 6.3.3.1). Catalysed by phosphoribosylformylglycinamidine cyclo-ligase: DOE51_15175.
  5-Carboxyamino-1-(5-phospho-D-ribosyl)imidazole <=> 1-(5-Phospho-D-ribosyl)-5-amino-4-imidazolecarboxylate (R07405, EC 5.4.99.18). Catalysed by 5-(carboxyamino)imidazole ribonucleotide mutase: DOE51_15210.
  1-(5-Phospho-D-ribosyl)-5-amino-4-imidazolecarboxylate <=> 1-(5'-Phosphoribosyl)-5-amino-4-(N-succinocarboxamide)-imidazole. ATP + 1-(5-Phospho-D-ribosyl)-5-amino-4-imidazolecarboxylate + L-Aspartate <=> ADP + Orthophosphate + 1-(5'-Phosphoribosyl)-5-amino-4-(N-succinocarboxamide)-imidazole (R04591, EC 6.3.2.6). Catalysed by phosphoribosylaminoimidazole-succinocarboxamide synthase: DOE51_15205.
  1-(5'-Phosphoribosyl)-5-amino-4-(N-succinocarboxamide)-imidazole <=> 1-(5'-Phosphoribosyl)-5-amino-4-imidazolecarboxamide. 1-(5'-Phosphoribosyl)-5-amino-4-(N-succinocarboxamide)-imidazole <=> Fumarate + 1-(5'-Phosphoribosyl)-5-amino-4-imidazolecarboxamide (R04559, EC 4.3.2.2). Catalysed by adenylosuccinate lyase: DOE51_09205.
  1-(5'-Phosphoribosyl)-5-amino-4-imidazolecarboxamide <=> 1-(5'-Phosphoribosyl)-5-formamido-4-imidazolecarboxamide. 10-Formyltetrahydrofolate + 1-(5'-Phosphoribosyl)-5-amino-4-imidazolecarboxamide <=> Tetrahydrofolate + 1-(5'-Phosphoribosyl)-5-formamido-4-imidazolecarboxamide (R04560, EC 2.1.2.3). Catalysed by phosphoribosylaminoimidazolecarboxamide formyltransferase / IMP cyclohydrolase: DOE51_15180.
  (2S,3S)-3-Hydroxy-2-methylbutanoyl-CoA <=> 2-Methylacetoacetyl-CoA. (2S,3S)-3-Hydroxy-2-methylbutanoyl-CoA + NAD+ <=> 2-Methylacetoacetyl-CoA + NADH + H+ (R04203, EC 1.1.1.35). Catalysed by 3-hydroxyacyl-CoA dehydrogenase / enoyl-CoA hydratase / 3-hydroxybutyryl-CoA epimerase: DOE51_08730.
  (2S,3S)-3-Hydroxy-2-methylbutanoyl-CoA <=> 2-Methylbut-2-enoyl-CoA. (2S,3S)-3-Hydroxy-2-methylbutanoyl-CoA <=> 2-Methylbut-2-enoyl-CoA + H2O (R04204, EC 4.2.1.17). Catalysed by 3-hydroxyacyl-CoA dehydrogenase / enoyl-CoA hydratase / 3-hydroxybutyryl-CoA epimerase: DOE51_08730.
  2-Octaprenyl-6-methoxy-1,4-benzoquinone <=> 2-Octaprenyl-3-methyl-6-methoxy-1,4-benzoquinone. 2-Octaprenyl-6-methoxy-1,4-benzoquinone + S-Adenosyl-L-methionine <=> 2-Octaprenyl-3-methyl-6-methoxy-1,4-benzoquinone + S-Adenosyl-L-homocysteine (R04990). Catalysed by demethylmenaquinone methyltransferase / 2-methoxy-6-polyprenyl-1,4-benzoquinol methylase: DOE51_17090.
  2-Octaprenyl-3-methyl-5-hydroxy-6-methoxy-1,4-benzoquinone <=> Ubiquinone-8. 2-Octaprenyl-3-methyl-5-hydroxy-6-methoxy-1,4-benzoquinone + S-Adenosyl-L-methionine <=> Ubiquinone-8 + S-Adenosyl-L-homocysteine (R05614, EC 2.1.1.64). Catalysed by 2-polyprenyl-6-hydroxyphenyl methylase / 3-demethylubiquinone-9 3-methyltransferase: ubiG.
  UDP-glucose <=> D-Glucose 1-phosphate. UTP + D-Glucose 1-phosphate <=> Diphosphate + UDP-glucose (R00289, EC 2.7.7.9). Catalysed by UTP--glucose-1-phosphate uridylyltransferase: galU (DOE51_18530).
  Sucrose <=> D-Fructose. Sucrose + H2O <=> D-Fructose + D-Glucose (R00801, EC 3.2.1.20). Catalysed by alpha-glucosidase: DOE51_14340.
  UDP-glucose <=> alpha,alpha'-Trehalose 6-phosphate. UDP-glucose + alpha-D-Glucose 6-phosphate <=> UDP + alpha,alpha'-Trehalose 6-phosphate (R02737, EC 2.4.1.15). Catalysed by trehalose 6-phosphate synthase/phosphatase: DOE51_10065.
  alpha,alpha'-Trehalose 6-phosphate <=> alpha,alpha-Trehalose. alpha,alpha'-Trehalose 6-phosphate + H2O <=> alpha,alpha-Trehalose + Orthophosphate (R02778, EC 3.1.3.12). Catalysed by trehalose 6-phosphate synthase/phosphatase: DOE51_10065.
  (S)-3-Methyl-2-oxopentanoic acid + Enzyme N6-(lipoyl)lysine <=> [Dihydrolipoyllysine-residue (2-methylpropanoyl)transferase] S-(2-methylbutanoyl)dihydrolipoyllysine + CO2 (R04225, EC 1.2.4.4). Catalysed by 2-oxoisovalerate dehydrogenase E1 component subunit alpha: DOE51_04590; 2-oxoisovalerate dehydrogenase E1 component subunit beta: DOE51_04595.
  Enzyme N6-(dihydrolipoyl)lysine + NAD+ <=> Enzyme N6-(lipoyl)lysine + NADH + H+ (R07618, EC 1.8.1.4). Catalysed by dihydrolipoyl dehydrogenase: lpdA.

## Other genes on the map
  DOE51_05370: pyruvate, phosphate dikinase [K01006; EC 2.7.9.1]
  DOE51_14115: hypothetical protein [K21162]

## Modules complete in this genome
  Cysteine biosynthesis, serine => cysteine (M00021)
  C10-C20 isoprenoid biosynthesis, bacteria (M00364)
  Glyoxylate cycle (M00012)
